Arginine and proline metabolism in Rhizobium sp. (strain NGR234)
Subsystem of Path2Models BMID000000141777, a genome-scale metabolic model of Rhizobium sp. (strain NGR234). It holds 62 reactions and 149 genes.
The model assigns no subsystems; reactions are grouped by the KEGG pathway of their KEGG reaction, so a group may be only a fragment of its pathway. Arrows are two-way because the pipeline did not curate directions.

reaction | equation | compartment | EC | gene rule | PMID
MNXR32767_i: L-Glutamate:ammonia ligase (ADP-forming) | H(+) + L-glutamine zwitterion + ADP + phosphate ⇌ NH4(+) + ATP + L-glutamate | intracellular | 6.3.1.2 | NGR_b20670 or NGR_c03210 or NGR_c14410 or NGR_c14740 or NGR_c21450 or NGR_c16350 or MetaCyc_GBYN_2140_MONOMER or MetaCyc_GBYN_320_MONOMER or MetaCyc_GBYN_1438_MONOMER or MetaCyc_GBYN_1471_MONOMER or MetaCyc_GBYN_5759_MONOMER | -
MNXR32818_i: L-glutamate:NAD+ oxidoreductase (deaminating) | H2O + NAD(+) + L-glutamate ⇌ H(+) + NADH(2-) + NH4(+) + 2-oxoglutarate | intracellular | 1.4.1.2, 1.4.1.3, 1.4.1.4 | NGR_c33260 or NGR_a01340 or NGR_b14570 or NGR_b01730 or NGR_c22760 or NGR_c24760 or NGR_c28680 or NGR_c28690 or NGR_c32960 or NGR_c34380 or MetaCyc_GBYN_3310_MONOMER | -
MNXR33333_i: L-Glutamate:NADP+ oxidoreductase (deaminating) | H2O + NADP(+) + L-glutamate ⇌ H(+) + NH4(+) + 2-oxoglutarate + NADPH | intracellular | 1.4.1.13, 1.4.1.2, 1.4.1.3, 1.4.1.4 | NGR_a01340 or NGR_b14570 or NGR_b01730 or NGR_c22760 or NGR_c24760 or NGR_c28680 or NGR_c28690 or NGR_c32960 or NGR_c33260 or NGR_c34380 or MetaCyc_GBYN_2469_MONOMER or MetaCyc_GBYN_2858_MONOMER or MetaCyc_GBYN_2859_MONOMER or MetaCyc_GBYN_5150_MONOMER or MetaCyc_GBYN_6185_MONOMER | -
MNXR30610_i: N2-Acetyl-L-ornithine:2-oxoglutarate aminotransferase | 2-oxoglutarate + N(2)-acetyl-L-ornithine zwitterion ⇌ 2-acetamido-5-oxopentanoate + L-glutamate | intracellular | 2.6.1.11 | NGR_c01510 or MetaCyc_GBYN_151_MONOMER | -
MNXR571_i: N-acetyl-L-glutamate-5-semialdehyde:NADP+ 5-oxidoreductase (phosphrylating) | H(+) + N-acetyl-L-gamma-glutamyl phosphate(3-) + NADPH ⇌ 2-acetamido-5-oxopentanoate + NADP(+) + phosphate | intracellular | 1.2.1.38 | NGR_c10190 or MetaCyc_GBYN_1017_MONOMER | -
MNXR32829_i: (S)-1-pyrroline-5-carboxylate:NADP+ oxidoreductase | 2 H2O + (S)-1-pyrroline-5-carboxylate + NADP(+) ⇌ H(+) + NADPH + L-glutamate | intracellular | 1.5.1.12 | NGR_c00980 or NGR_c20320 | -
MNXR32746_i: L-Glutamine amidohydrolase | H2O + L-glutamine zwitterion ⇌ NH4(+) + L-glutamate | intracellular | 1.4.1.13, 1.4.7.1, 3.5.1.2, 3.5.1.38, 4.3.3.6, 6.3.5.4, 6.3.5.5 | NGR_c16350 or NGR_b20670 or NGR_c03210 or NGR_c14410 or NGR_c14740 or NGR_c21450 or MetaCyc_GBYN_4884_MONOMER or MetaCyc_GBYN_4886_MONOMER or MetaCyc_GBYN_5613_MONOMER or MetaCyc_GBYN_1572_MONOMER or MetaCyc_GBYN_1632_MONOMER or MetaCyc_GBYN_2267_MONOMER or MetaCyc_GBYN_2469_MONOMER or MetaCyc_GBYN_2858_MONOMER or MetaCyc_GBYN_2859_MONOMER | -
MNXR32068_i: (S)-1-pyrroline-5-carboxylate:NAD+ oxidoreductase | 2 H2O + (S)-1-pyrroline-5-carboxylate + NAD(+) ⇌ H(+) + NADH(2-) + L-glutamate | intracellular | 1.5.1.-, 1.5.1.12 | NGR_c00980 or NGR_c20320 or MetaCyc_GBYN_98_MONOMER | -
MNXR30582_i: acetyl-CoA:L-glutamate N-acetyltransferase | H(+) + CoA + N-acetyl-L-glutamate(2-) ⇌ acetyl-CoA(4-) + L-glutamate | intracellular | 2.1.4.1, 2.3.1.1 | NGR_c26700 or MetaCyc_GBYN_2662_MONOMER | -
MNXR33559_i: N2-Acetyl-L-ornithine:L-glutamate N-acetyltransferase | L-ornithinium(1+) + N-acetyl-L-glutamate(2-) ⇌ N(2)-acetyl-L-ornithine zwitterion + L-glutamate | intracellular | 2.3.1.35 | NGR_c26700 or NGR_b06380 or MetaCyc_GBYN_2662_MONOMER | -
MNXR437_i: N2-Acetyl-L-ornithine amidohydrolase | H2O + N(2)-acetyl-L-ornithine zwitterion ⇌ L-ornithinium(1+) + acetate | intracellular | 3.5.1.14, 3.5.1.16 | NGR_b06380 or NGR_c26700 or MetaCyc_GBYN_4332_MONOMER | -
MNXR780_i: L-Arginine amidinohydrolase | H2O + L-argininium(1+) ⇌ L-ornithinium(1+) + urea | intracellular | 3.5.3.1 | NGR_c30820 or MetaCyc_GBYN_4083_MONOMER or MetaCyc_GBYN_3070_MONOMER | -
MNXR32762_i: L-Ornithine:2-oxo-acid aminotransferase | L-ornithinium(1+) + 2-oxoglutarate ⇌ L-glutamic 5-semialdehyde zwitterion + L-glutamate | intracellular | 2.6.1.13 | NGR_c30830 | -
MNXR32297_i: L-Glutamate 5-semialdehyde:NAD+ oxidoreductase | H2O + L-glutamic 5-semialdehyde zwitterion + NAD(+) ⇌ 2 H(+) + NADH(2-) + L-glutamate | intracellular | 1.5.1.12 | NGR_c00980 or NGR_c20320 | -
MNXR59766_i: L-erythro-4-hydroxyglutamate:2-oxoglutarate aminotransferase | 2-oxoglutarate + 4-hydroxy-L-glutamate(1-) ⇌ L-glutamate + D-4-hydroxy-2-oxoglutarate | intracellular | 2.6.1.1, 2.6.1.23 | NGR_b01730 or NGR_c22760 or NGR_c32960 or NGR_c34380 or NGR_c13000 | -
MNXR59767_i: D-Aspartate:2-oxoglutarate aminotransferase | 4-hydroxy-L-glutamate(1-) + oxaloacetate ⇌ D-4-hydroxy-2-oxoglutarate + D-aspartate(1-) | intracellular | 2.6.1.21 | NGR_c13000 or NGR_b01730 or NGR_c22760 or NGR_c32960 or NGR_c34380 | -
MNXR56317_i: D-4-Hydroxy-2-oxoglutarate glyoxylate-lyase | pyruvate + glyoxylate ⇌ D-4-hydroxy-2-oxoglutarate | intracellular | 4.1.1.3, 4.1.2.14, 4.1.3.16 | NGR_c29340 | -
MNXR32778_i: ATP:L-glutamate 5-phosphotransferase | ATP + L-glutamate ⇌ L-gamma-glutamyl phosphate(2-) + ADP | intracellular | 2.7.2.11 | NGR_c31710 or MetaCyc_GBYN_3158_MONOMER | -
MNXR2454_i: L-glutamate-5-semialdehyde:NADP+ 5-oxidoreductase (phosphorylating) | H(+) + L-gamma-glutamyl phosphate(2-) + NADPH ⇌ L-glutamic 5-semialdehyde zwitterion + NADP(+) + phosphate | intracellular | 1.2.1.41 | NGR_c31720 or MetaCyc_GBYN_3159_MONOMER | -
MNXR2453_i: R03314 | H(+) + H2O + (S)-1-pyrroline-5-carboxylate ⇌ L-glutamic 5-semialdehyde zwitterion | intracellular | - | - | -
MNXR55820_i: L-Proline:NADP+ 5-oxidoreductase | 2 H(+) + (S)-1-pyrroline-5-carboxylate + NADPH ⇌ L-proline + NADP(+) | intracellular | 1.5.1.2 | NGR_c22890 or NGR_c30250 or NGR_c00980 or NGR_c20320 or MetaCyc_GBYN_2034_MONOMER or MetaCyc_GBYN_2282_MONOMER or MetaCyc_GBYN_3014_MONOMER | -
MNXR3012_i: trans-4-Hydroxy-L-proline:NADP+ 5-oxidoreductase | H(+) + H(+) + NADPH + 1-pyrroline-3-hydroxy-5-carboxylate ⇌ NADP(+) + trans-4-hydroxy-L-proline zwitterion | intracellular | 1.5.1.12, 1.5.1.2 | NGR_c22890 or NGR_c30250 | -
MNXR3011_i: trans-4-Hydroxy-L-proline:NAD+ 5-oxidoreductase | H(+) + H(+) + NADH(2-) + 1-pyrroline-3-hydroxy-5-carboxylate ⇌ NAD(+) + trans-4-hydroxy-L-proline zwitterion | intracellular | 1.5.1.12, 1.5.1.2 | NGR_c22890 or NGR_c30250 | -
MNXR59472_i: trans-4-Hydroxy-L-proline:(acceptor) oxidoreductase | H(+) + FADH2 + 1-pyrroline-3-hydroxy-5-carboxylate ⇌ trans-4-hydroxy-L-proline zwitterion + FAD | intracellular | 1.5.-.-, 1.5.1.12, 1.5.99.8 | NGR_c22890 or NGR_c30250 | -
MNXR4062_i: L-Proline:NAD+ 5-oxidoreductase | H(+) + H(+) + NADH(2-) + (S)-1-pyrroline-5-carboxylate ⇌ L-proline + NAD(+) | intracellular | 1.5.1.2, 1.5.99.8 | NGR_c22890 or NGR_c30250 or NGR_c00980 or NGR_c20320 | -
MNXR26532_i: L-1-Pyrroline-3-hydroxy-5-carboxylate:NAD+ oxidoreductase | 2 H2O + NAD(+) + 1-pyrroline-3-hydroxy-5-carboxylate ⇌ H(+) + NADH(2-) + 4-hydroxy-L-glutamate(1-) | intracellular | 1.5.1.-, 1.5.1.12 | NGR_c00980 or NGR_c20320 | -
MNXR26535_i: L-1-Pyrroline-3-hydroxy-5-carboxylate:NADP+ oxidoreductase | 2 H2O + NADP(+) + 1-pyrroline-3-hydroxy-5-carboxylate ⇌ H(+) + 4-hydroxy-L-glutamate(1-) + NADPH | intracellular | 1.5.1.12 | NGR_c00980 or NGR_c20320 | -
MNXR54919_i: L-erythro-4-Hydroxyglutamate:NAD+ oxidoreductase | H2O + L-4-hydroxyglutamate semialdehyde + NAD(+) ⇌ 2 H(+) + NADH(2-) + 4-hydroxy-L-glutamate(1-) | intracellular | 1.5.1.12, 1.5.99.8 | NGR_c00980 or NGR_c20320 | -
MNXR337_i: 4-aminobutanal:NAD+ 1-oxidoreductase | H2O + 4-ammoniobutanal + NAD(+) ⇌ 2 H(+) + NADH(2-) + 4-aminobutanoate | intracellular | 1.2.1.-, 1.2.1.19, 1.2.1.3 | NGR_c21730 or NGR_b06360 or NGR_b06430 or NGR_b06980 or NGR_b12880 or NGR_b17020 or NGR_c23150 or NGR_c24110 or NGR_c25410 or NGR_c32950 or MetaCyc_GBYN_2167_MONOMER | -
MNXR14923_i: 4-Aminobutyraldehyde:NAD+ oxidoreductase | H2O + 4-ammoniobutanal + NADP(+) ⇌ 2 H(+) + 4-aminobutanoate + NADPH | intracellular | 1.2.1.3 | NGR_b06360 or NGR_b06430 or NGR_b06980 or NGR_b12880 or NGR_b17020 or NGR_c23150 or NGR_c24110 or NGR_c25410 or NGR_c32950 | -
MNXR3689_i: N4-Acetylaminobutanal:NAD+ oxidoreductase | 2 H(+) + NADH(2-) + 4-acetamidobutanoate ⇌ 4-acetamidobutanal + H2O + NAD(+) | intracellular | 1.2.1.3 | NGR_b06360 or NGR_b06430 or NGR_b06980 or NGR_b12880 or NGR_b17020 or NGR_c23150 or NGR_c24110 or NGR_c25410 or NGR_c32950 or MetaCyc_GBYN_6188_MONOMER or MetaCyc_GBYN_4330_MONOMER or MetaCyc_GBYN_4392_MONOMER or MetaCyc_GBYN_4981_MONOMER or MetaCyc_GBYN_5125_MONOMER or MetaCyc_GBYN_6027_MONOMER or MetaCyc_GBYN_612_MONOMER or MetaCyc_GBYN_2139_MONOMER or MetaCyc_GBYN_2534_MONOMER or MetaCyc_GBYN_2606_MONOMER or MetaCyc_GBYN_3279_MONOMER or MetaCyc_GBYN_3288_MONOMER or MetaCyc_GBYN_2308_MONOMER or MetaCyc_GBYN_2404_MONOMER or MetaCyc_GBYN_5395_MONOMER or MetaCyc_GBYN_5692_MONOMER | -
MNXR4831_i: N-succinyl-L-glutamate 5-semialdehyde:NAD+ oxidoreductase | 2 H(+) + NADH(2-) + N-(3-carboxylatopropanoyl)-L-glutamate(3-) ⇌ N-succinyl-L-glutamic 5-semialdehyde(2-) + H2O + NAD(+) | intracellular | 1.2.1.71 | MetaCyc_GBYN_6188_MONOMER or MetaCyc_GBYN_4392_MONOMER or MetaCyc_GBYN_4981_MONOMER or MetaCyc_GBYN_5125_MONOMER or MetaCyc_GBYN_612_MONOMER or MetaCyc_GBYN_2139_MONOMER or MetaCyc_GBYN_2534_MONOMER or MetaCyc_GBYN_2606_MONOMER or MetaCyc_GBYN_3279_MONOMER or MetaCyc_GBYN_3288_MONOMER | -
MNXR32423_i: N2-succinyl-L-ornithine:2-oxoglutarate 5-aminotransferase | N(2)-succinyl-L-ornithinate(1-) + 2-oxoglutarate ⇌ N-succinyl-L-glutamic 5-semialdehyde(2-) + L-glutamate | intracellular | 2.6.1.81 | MetaCyc_GBYN_151_MONOMER | -
MNXR32394_i: N-succinyl-L-glutamate amidohydrolase | succinate(2-) + L-glutamate ⇌ N-(3-carboxylatopropanoyl)-L-glutamate(3-) + H2O | intracellular | 3.5.1.96 | MetaCyc_GBYN_6014_MONOMER | -
MNXR32288_i: putrescine:2-oxoglutarate aminotransferase | putrescine + 2-oxoglutarate ⇌ 4-ammoniobutanal + L-glutamate | intracellular | 2.6.1.29, 2.6.1.82 | MetaCyc_GBYN_3071_MONOMER | -
MNXR56693_i: L-proline:(acceptor) oxidoreductase | H(+) + AH2 + (S)-1-pyrroline-5-carboxylate ⇌ L-proline + an oxidized electron acceptor | intracellular | 1.5.99.8 | NGR_c00980 or NGR_c20320 or NGR_c22890 or NGR_c30250 or MetaCyc_GBYN_98_MONOMER or MetaCyc_GBYN_2027_MONOMER | -
MNXR59113_i: R00135 | H2O + a peptide ⇌ L-proline + a peptide | intracellular | 3.4.11.5 | NGR_c08660 | -
MNXR3985_i: L-ornithine ammonia-lyase (cyclizing; L-proline-forming) | L-ornithinium(1+) ⇌ L-proline + NH4(+) | intracellular | 4.3.1.12 | NGR_b06500 or NGR_b18880 or NGR_b19520 or NGR_b23260 or NGR_c34200 or MetaCyc_GBYN_3404_MONOMER or MetaCyc_GBYN_4344_MONOMER or MetaCyc_GBYN_4381_MONOMER or MetaCyc_GBYN_5580_MONOMER or MetaCyc_GBYN_5644_MONOMER or MetaCyc_GBYN_6016_MONOMER or MetaCyc_GBYN_6199_MONOMER | -
MNXR5297_i: Urea amidohydrolase | 2 H(+) + urea + H2O ⇌ CO(2) + 2 NH4(+) | intracellular | 3.5.1.5 | NGR_c25000 or NGR_c25030 or NGR_c25050 or MetaCyc_GBYN_2493_MONOMER or MetaCyc_GBYN_2496_MONOMER or MetaCyc_GBYN_2498_MONOMER | -
MNXR3986_i: L-ornithine carboxy-lyase (putrescine-forming) | H(+) + L-ornithinium(1+) ⇌ putrescine + CO(2) | intracellular | 4.1.1.17 | NGR_c29260 or MetaCyc_GBYN_2916_MONOMER | -
MNXR681_i: urea-1-carboxylate amidohydrolase | 3 H(+) + urea-1-carboxylate + H2O ⇌ 2 CO(2) + 2 NH4(+) | intracellular | 3.5.1.54 | NGR_b03920 or MetaCyc_GBYN_3873_MONOMER or MetaCyc_GBYN_4087_MONOMER or MetaCyc_GBYN_4088_MONOMER | -
MNXR778_i: L-arginine carboxy-lyase (agmatine-forming) | H(+) + L-argininium(1+) ⇌ CO(2) + agmatinium(2+) | intracellular | 4.1.1.19 | - | -
MNXR558_i: Agmatine amidinohydrolase | H2O + agmatinium(2+) ⇌ urea + putrescine | intracellular | 3.5.3.11 | NGR_b03870 or NGR_b04590 or NGR_c10200 or NGR_c25370 or MetaCyc_GBYN_4083_MONOMER or MetaCyc_GBYN_4154_MONOMER or MetaCyc_GBYN_1018_MONOMER or MetaCyc_GBYN_2530_MONOMER | -
MNXR7024_i: Creatine amidinohydrolase | H2O + creatine zwitterion ⇌ urea + sarcosine | intracellular | 3.5.3.3 | - | -
MNXR6051_i: N-Carbamoylsarcosine amidohydrolase | 2 H(+) + N-carbamoylsarcosinate + H2O ⇌ CO(2) + NH4(+) + sarcosine | intracellular | 3.5.1.59 | MetaCyc_GBYN_3888_MONOMER | -
MNXR1064_i: ATP:carbamate phosphotransferase | 2 H(+) + carbamoyl phosphate(2-) + ADP ⇌ CO(2) + NH4(+) + ATP | intracellular | 2.7.2.2 | - | -
MNXR6370_i: Carbon-dioxide:ammonia ligase (ADP-forming,carbamate-phosphorylating) | 3 H(+) + carbamoyl phosphate(2-) + 2 ADP + phosphate ⇌ CO(2) + NH4(+) + H2O + 2 ATP | intracellular | 6.3.4.16 | MetaCyc_GBYN_4886_MONOMER | -
MNXR4763_i: N2-succinyl-L-arginine iminohydrolase (decarboxylating) | 2 H(+) + N(2)-(3-carboxylatopropionyl)-L-arginine(1-) + 2 H2O ⇌ N(2)-succinyl-L-ornithinate(1-) + CO(2) + 2 NH4(+) | intracellular | 2.6.1.69, 3.5.3.23 | - | -
MNXR2613_i: R07415 | gamma-L-glutamylputrescinium(1+) + H2O + dioxygen ⇌ gamma-glutamyl-gamma-aminobutyraldehyde + NH4(+) + hydrogen peroxide | intracellular | 1.4.3.- | NGR_c03200 or NGR_c25440 | -
MNXR777_i: L-Arginine iminohydrolase | H2O + L-argininium(1+) ⇌ NH4(+) + L-citrulline zwitterion | intracellular | 3.5.3.15, 3.5.3.6 | NGR_c28520 or MetaCyc_GBYN_2843_MONOMER | -
MNXR8886_i: N-acetyl-L-citrulline amidohydrolase | H2O + N-acetyl-L-citrullinate ⇌ L-citrulline zwitterion + acetate | intracellular | 3.5.1.16, 3.5.1.- | NGR_b06380 or MetaCyc_GBYN_4332_MONOMER | -
MNXR7577_i: L-Arginine,NADPH:oxygen oxidoreductase (nitric-oxide-forming) | 4 H2O + 2 L-citrulline zwitterion + 2 nitric oxide + 3 NADP(+) ⇌ H(+) + 4 dioxygen + 3 NADPH + 2 L-argininium(1+) | intracellular | 1.14.13.165, 1.14.13.39 | NGR_c28520 | -
MNXR782_i: 2-(Nomega-L-arginino)succinate arginine-lyase (fumarate-forming) | L-argininium(1+) + fumarate(2-) ⇌ (N(omega)-L-arginino)succinate(1-) | intracellular | 4.3.2.1 | NGR_c26940 or MetaCyc_GBYN_2686_MONOMER | -
MNXR783_i: L-Citrulline:L-aspartate ligase (AMP-forming) | H(+) + diphosphate(3-) + AMP + (N(omega)-L-arginino)succinate(1-) ⇌ L-citrulline zwitterion + ATP + L-aspartate(1-) | intracellular | 6.3.4.5 | MetaCyc_GBYN_3240_MONOMER | -
MNXR3940_i: Carbamoyl-phosphate:L-ornithine carbamoyltransferase | H(+) + L-citrulline zwitterion + phosphate ⇌ L-ornithinium(1+) + carbamoyl phosphate(2-) | intracellular | 2.1.3.3 | MetaCyc_GBYN_152_MONOMER | -
MNXR8796_i: L-arginine:pyruvate aminotransferase | pyruvate + L-argininium(1+) ⇌ 5-guanidino-2-oxopentanoate + L-alanine zwitterion | intracellular | 2.6.1.84 | NGR_c01980 | -
MNXR5481_i: Creatinine iminohydrolase | H(+) + creatinine + H2O ⇌ NH4(+) + N-methylhydantoin | intracellular | 3.5.4.1, 3.5.4.21 | NGR_b17150 or MetaCyc_GBYN_5408_MONOMER | -
MNXR6117_i: N-Methylimidazolidine-2,4-dione amidohydrolase (ATP-hydrolysing) | 2 H(+) + N-carbamoylsarcosinate + ADP + phosphate ⇌ N-methylhydantoin + 2 H2O + ATP | intracellular | 3.5.2.14 | NGR_b03090 or NGR_b03100 or NGR_c34400 or NGR_c34410 or MetaCyc_GBYN_4005_MONOMER or MetaCyc_GBYN_4006_MONOMER | -
MNXR55041_i: 4-Guanidinobutanamide amidohydrolase | H2O + 4-guanidiniumylbutanamide(1+) ⇌ 4-guanidinobutanoic acid zwitterion + NH4(+) | intracellular | 3.5.1.4 | MetaCyc_GBYN_954_MONOMER or MetaCyc_GBYN_3184_MONOMER | -
MNXR5681_i: proline racemase | D-proline zwitterion ⇌ L-proline | intracellular | 5.1.1.4 | MetaCyc_GBYN_101_MONOMER or MetaCyc_GBYN_2048_MONOMER or MetaCyc_GBYN_3004_MONOMER or MetaCyc_GBYN_3007_MONOMER | -
MNXR382_i: ATP:N-acetyl-L-glutamate 5-phosphotransferase | ATP + N-acetyl-L-glutamate(2-) ⇌ N-acetyl-L-gamma-glutamyl phosphate(3-) + ADP | intracellular | 2.7.2.8 | NGR_c00740 or MetaCyc_GBYN_74_MONOMER | -
MNXR6028_i: Creatinine amidohydrolase | creatinine + H2O ⇌ creatine zwitterion | intracellular | 3.5.2.10 | NGR_c29200 or MetaCyc_GBYN_2910_MONOMER | -